One subsystem of Model Exported from COBRA Toolbox (emilpaulitz/PCM), a genome-scale metabolic model of Arabidopsis thaliana: 19 reactions and 34 genes.

- NADP+ + Malate -> NADPH + CO2, carbon dioxide + Pyruvate in the chloroplast. (S)-Malate:NADP+ oxidoreductase(oxaloacetate-decarboxylating) (EC 1.1.1.40), encoded by LOC100832025 or lcl_NC_016132.3_prot_XP_024314475.1_6472.
- Adenosine 5-triphosphate + Orthophosphate + Pyruvate -> Diphosphate, Pyrophosphate + Adenosine 5-monophosphate + Phosphoenolpyruvate + H+, proton in the chloroplast. ATP:pyruvate,phosphate phosphotransferase (EC 2.7.9.1), encoded by LOC100840523 or lcl_NC_016132.3_prot_XP_003568470.1_3688 or lcl_NC_016132.3_prot_XP_010231385.1_3687 or lcl_NC_016132.3_prot_XP_010231386.1_3689.
- NADP+ + Malate <-> NADPH + Oxaloacetate + H+, proton in the chloroplast. (S)-malate:NADP+ oxidoreductase (EC 1.1.1.82), encoded by lcl_NC_016133.3_prot_XP_003573213.1_1739.
- alpha-Ketoglutarate, 2-Oxoglutarate + Aspartate <-> Glutamate + Oxaloacetate in the chloroplast. L-Aspartate:2-oxoglutarate aminotransferase (EC 2.6.1.1), encoded by LOC100830498 or LOC100831644 or LOC100840215 or lcl_NC_016133.3_prot_XP_003570308.1_7556.
- Orthophosphate + Oxaloacetate + H+, proton -> H2O, water + CO2, carbon dioxide + Phosphoenolpyruvate in the chloroplast. phosphate:oxaloacetate carboxy-lyase (adding phosphate;phosphoenolpyruvate-forming) (EC 4.1.1.31), no gene assigned. Imported from aragem model, gpr from Uniprot
- H2O, water + Sedoheptulose 1,7-bisphosphate -> Orthophosphate + Sedoheptulose 7-phosphate in the chloroplast. Sedoheptulose 1,7-bisphosphate 1-phosphohydrolase (EC 3.1.3.11, 3.1.3.37), encoded by lcl_NC_016132.3_prot_XP_003564625.1_7418.
- ThPP, Thiamine pyrophosphate + 2 H+, proton + Sedoheptulose 7-phosphate <-> D-Ribose 5-phosphate + alpha,beta-Dihydroxyethyl-TPP in the chloroplast. D-sedoheptulose-7-phosphate:thiamin diphosphate glycolaldehydetransferase (EC 2.2.1.1), encoded by LOC100841910.
- D-Ribose 5-phosphate <-> Ribulose 5-phosphate in the chloroplast. D-ribose-5-phosphate aldose-ketose-isomerase (EC 5.3.1.6), no gene assigned.
- Adenosine 5-triphosphate + Ribulose 5-phosphate -> Adenosine 5-diphosphate + H+, proton + Ribulose 1,5-bisphosphate in the chloroplast. Ru5P kinase (EC 2.7.1.19), encoded by LOC100837995 or lcl_NC_016133.3_prot_XP_003570158.1_7285.
- Adenosine 5-triphosphate + 3-Phosphoglycerate <-> Adenosine 5-diphosphate + 3-Phospho-D-glyceroyl phosphate in the chloroplast. ATP:3-phospho-D-glycerate 1-phosphotransferase (EC 2.7.2.3), encoded by LOC100831948 or lcl_NC_016132.3_prot_XP_003568189.2_3064 or lcl_NC_016133.3_prot_XP_003570108.1_732.
- NAD+ + Orthophosphate + Glyceraldehyde 3-phosphate <-> NADH + H+, proton + 3-Phospho-D-glyceroyl phosphate in the chloroplast. D-glyceraldehyde-3-phosphate:NAD+ oxidoreductase (phosphorylating) (EC 1.2.1.12, 1.2.1.59), encoded by lcl_NC_016133.3_prot_XP_003570206.1_746.
- NADPH + H+, proton + 3-Phospho-D-glyceroyl phosphate -> NADP+ + Orthophosphate + Glyceraldehyde 3-phosphate in the chloroplast. D-glyceraldehyde-3-phosphate:NADP+ oxidoreductase (phosphorylating) (EC 1.2.1.13, 1.2.1.59), encoded by ((lcl_NC_016135.3_prot_XP_003579898.1_1391 or lcl_NC_016135.3_prot_XP_014751430.1_1390) and GAPB) or (GAPB and (lcl_NC_016135.3_prot_XP_003579898.1_1391 or lcl_NC_016135.3_prot_XP_014751430.1_1390)).
- Glyceraldehyde 3-phosphate <-> Dihydroxyacetone phosphate in the chloroplast. D-glyceraldehyde-3-phosphate aldose-ketose-isomerase (EC 5.3.1.1), encoded by LOC100829343 or lcl_NC_016134.3_prot_XP_003578514.1_4934.
- Fructose 1,6-bisphosphate <-> 4 H+, proton + Dihydroxyacetone phosphate + Glyceraldehyde 3-phosphate in the chloroplast. D-fructose-1,6-bisphosphate D-glyceraldehyde-3-phosphate-lyase (glycerone-phosphate-forming) (EC 4.1.2.13), encoded by LOC100834905 or LOC100836194 or lcl_NC_016132.3_prot_XP_003567597.1_209 or lcl_NC_016134.3_prot_XP_003577785.1_3085.
- D-Fructose 6-phosphate + Glyceraldehyde 3-phosphate <-> 2 H+, proton + Xylulose 5-phosphate + Erythrose 4-phosphate in the chloroplast. D-Fructose 6-phosphate:D-glyceraldehyde-3-phosphate glycolaldehyde transferase (EC 2.2.1.1), encoded by LOC100841910.
- ThPP, Thiamine pyrophosphate + 2 H+, proton + Xylulose 5-phosphate <-> Glyceraldehyde 3-phosphate + alpha,beta-Dihydroxyethyl-TPP in the chloroplast. D-xylulose-5-phosphate:thiamin diphosphate glycolaldehydetransferase; (EC 2.2.1.1), encoded by LOC100841910.
- Sedoheptulose 1,7-bisphosphate <-> Dihydroxyacetone phosphate + Erythrose 4-phosphate in the chloroplast. sedoheptulose 1,7-bisphosphate D-glyceraldehyde-3-phosphate-lyase (EC 4.1.2.13), encoded by LOC100834905 or LOC100836194 or lcl_NC_016132.3_prot_XP_003567597.1_209 or lcl_NC_016134.3_prot_XP_003577785.1_3085.
- H2O, water + CO2, carbon dioxide + Ribulose 1,5-bisphosphate -> 2 H+, proton + 2 3-Phosphoglycerate + rubisco carboxylation/oxygenation constraint in the chloroplast. RuBisCO (EC 4.1.1.39), encoded by ((lcl_NC_011032.1_prot_YP_002000495.1_29 or lcl_NC_016133.3_prot_XP_024317467.1_3604) and RBCS1A) or ((lcl_NC_011032.1_prot_YP_002000495.1_29 or lcl_NC_016133.3_prot_XP_024317467.1_3604) and RBCS3B) or ((lcl_NC_011032.1_prot_YP_002000495.1_29 or lcl_NC_016133.3_prot_XP_024317467.1_3604) and RBCS2B) or ((lcl_NC_011032.1_prot_YP_002000495.1_29 or lcl_NC_016133.3_prot_XP_024317467.1_3604) and RBCS1B).
- NAD+ + Malate -> NADH + CO2, carbon dioxide + Pyruvate in the chloroplast. (S)-malate:NAD+ oxidoreductase (decarboxylating) (EC 1.1.1.38, 1.1.1.39), no gene assigned. Imported from aragem model, gpr from Uniprot

Genes: LOC100840523, lcl_NC_016132.3_prot_XP_003568470.1_3688, lcl_NC_016132.3_prot_XP_010231385.1_3687, lcl_NC_016132.3_prot_XP_010231386.1_3689, LOC100832025, lcl_NC_016132.3_prot_XP_024314475.1_6472, lcl_NC_016133.3_prot_XP_003573213.1_1739, LOC100830498, LOC100831644, LOC100840215, lcl_NC_016133.3_prot_XP_003570308.1_7556, LOC100829343, lcl_NC_016134.3_prot_XP_003578514.1_4934, lcl_NC_016133.3_prot_XP_003570206.1_746, lcl_NC_016135.3_prot_XP_003579898.1_1391, lcl_NC_016135.3_prot_XP_014751430.1_1390, GAPB, LOC100841910, LOC100834905, LOC100836194, lcl_NC_016132.3_prot_XP_003567597.1_209, lcl_NC_016134.3_prot_XP_003577785.1_3085, LOC100831948, lcl_NC_016132.3_prot_XP_003568189.2_3064, lcl_NC_016133.3_prot_XP_003570108.1_732, lcl_NC_016132.3_prot_XP_003564625.1_7418, lcl_NC_011032.1_prot_YP_002000495.1_29, lcl_NC_016133.3_prot_XP_024317467.1_3604, RBCS1A, RBCS3B, RBCS2B, RBCS1B, LOC100837995, lcl_NC_016133.3_prot_XP_003570158.1_7285

Subsystem: Calvin-Benson cycle